Sulfur metabolism in Listeria monocytogenes La111
Subsystem of Path2Models BMID000000142253, a genome-scale metabolic model of Listeria monocytogenes La111. It holds 2 reactions and 2 genes.
The model assigns no subsystems; reactions are grouped by the KEGG pathway of their KEGG reaction, so a group may be only a fragment of its pathway. Arrows are two-way because the pipeline did not curate directions.

reaction | equation | compartment | EC | gene rule | PMID
O3-acetyl-L-serine:hydrogen-sulfide 2-amino-2-carboxyethyltransferase | acetate + L-cysteine zwitterion <-> O-acetyl-L-serine zwitterion + hydrogen sulfide | intracellular | 2.5.1.47, 2.5.1.49, 2.5.1.65, 4.2.99.8 | BN418_0235 | -
acetyl-CoA:L-serine O-acetyltransferase | CoA + O-acetyl-L-serine zwitterion <-> acetyl-CoA(4-) + L-serine | intracellular | 2.3.1.30 | BN418_0266 | -

Genes: BN418_0235, BN418_0266